One subsystem of SRR9274879.asm1 (Gibbons-Lab/2021_microbiome_course_data), a genome-scale metabolic model of an organism or community that the file does not name: 3 reactions and 4 genes.
The model file names no subsystems; reactions are grouped by the subsystem or pathway that their identifiers have in BiGG, VMH, KEGG or MetaCyc, so a group may be only a fragment of its pathway.

- ATP + Glycine + 5-Phospho-beta-D-ribosylamine ⇌ ADP + N1-(5-Phospho-D-ribosyl)glycinamide + H+ + Phosphate in the cytosol. Phosphoribosylamine---glycine ligase (EC 6.3.4.13), encoded by k141_79_128.
- ATP + 2-(Formamido)-N1-(5-phospho-D-ribosyl)acetamidine → ADP + 5-amino-1-(5-phospho-D-ribosyl)imidazole + Phosphate + H+ in the cytosol. Phosphoribosylformylglycinamidine cyclo-ligase (EC 6.3.3.1), encoded by k141_79_129.
- 5-amino-1-(5-phospho-D-ribosyl)imidazole + ATP + CO2 + H2O → 5-amino-1-(5-phospho-D-ribosyl)imidazole-4-carboxylate + ADP + 2 H+ + Phosphate in the cytosol. Phosphoribosylaminoimidazole carboxylase  ATP dependent, encoded by k141_79_124 and k141_79_125.

Subsystem: Purine metabolism (De novo)